One subsystem of Path2Models BMID000000142510, a genome-scale metabolic model of Simiduia agarivorans (strain DSM 21679 / JCM 13881 / BCRC 17597 / SA1): 12 reactions and 14 genes.
The model assigns no subsystems; reactions are grouped by the KEGG pathway of their KEGG reaction, so a group may be only a fragment of its pathway. Arrows are two-way because the pipeline did not curate directions.

reaction | equation | compartment | EC | gene rule | PMID
D-Ribulose-5-phosphate 3-epimerase | D-xylulose 5-phosphate(2-) <-> D-ribulose 5-phosphate(2-) | intracellular | 5.1.3.1 | M5M_15470 | -
UTP:alpha-D-glucose-1-phosphate uridylyltransferase | H(+) + diphosphate(3-) + UDP-D-glucose(2-) <-> H(+) + UTP (3-) + alpha-D-glucose 1-phosphate(2-) | intracellular | 2.7.7.9 | M5M_02540 | -
D-glucuronate aldose-ketose-isomerase | D-glucopyranuronate <-> D-fructuronate | intracellular | 5.3.1.12 | M5M_10300 | -
D-Mannonate:NAD+ 5-oxidoreductase | H(+) + NADH(2-) + D-fructuronate <-> D-mannonate + NAD(+) | intracellular | 1.1.1.57 | M5M_10295 | -
D-mannonate hydro-lyase | H2O + 2-dehydro-3-deoxy-D-gluconate <-> D-mannonate | intracellular | 4.2.1.8 | M5M_08105 | -
UDP-glucose:NAD+ 6-oxidoreductase | H2O + UDP-D-glucose(2-) + 2 NAD(+) <-> 3 H(+) + 2 NADH(2-) + UDP-alpha-D-glucuronate(3-) | intracellular | 1.1.1.22 | M5M_02695 or M5M_10120 | -
2-Dehydro-3-deoxy-D-gluconate:NAD+ 5-oxidoreductase | H(+) + NADH(2-) + 3-deoxy-D-glycero-hexo-2,5-diulosonate <-> 2-dehydro-3-deoxy-D-gluconate + NAD(+) | intracellular | 1.1.1.125, 1.1.1.127 | M5M_08075 or M5M_16970 | -
D-altronate hydro-lyase (2-dehydro-3-deoxy-D-gluconate-forming) | H2O + 2-dehydro-3-deoxy-D-gluconate <-> D-altronate | intracellular | 4.2.1.7 | M5M_10340 | -
D-Galacturonate aldose-ketose-isomerase | D-Tagaturonate <-> alpha-D-galacturonate | intracellular | 5.3.1.12 | M5M_10300 | -
Pectin pectylhydrolase | H2O + a pectin <-> methanol + Pectate | intracellular | 3.1.1.11 | M5M_10345 | -
(1->4)-alpha-D-galacturonan reducing-end-disaccharide-lyase | 4-(4-deoxy-alpha-D-gluc-4-enuronosyl)-D-galacturonate + Pectate <-> Pectate | intracellular | 4.2.2.2, 4.2.2.9 | M5M_10280 | -
5-Dehydro-4-deoxy-D-glucuronate ketol-isomerase | 5-dehydro-4-deoxy-D-glucuronate <-> 3-deoxy-D-glycero-hexo-2,5-diulosonate | intracellular | 5.3.1.17 | M5M_08090 or M5M_10320 | -

Genes: M5M_15470, M5M_02540, M5M_02695, M5M_10120, M5M_10300, M5M_10295, M5M_08105, M5M_10340, M5M_10345, M5M_10280, M5M_08090, M5M_10320, M5M_08075, M5M_16970

Subsystem: Pentose and glucuronate interconversions